One subsystem of Path2Models BMID000000142660, a genome-scale metabolic model of Paenibacillus polymyxa M1: 1 reaction and 1 gene.
The model assigns no subsystems; reactions are grouped by the KEGG pathway of their KEGG reaction, so a group may be only a fragment of its pathway. Arrows are two-way because the pipeline did not curate directions.

reaction | equation | compartment | EC | gene rule | PMID
(S)-3-hydroxyacyl-CoA:NAD+ oxidoreductase | H(+) + NADH(2-) + 3-oxoadipyl-CoA(5-) <-> 3-hydroxyadipyl-CoA + NAD(+) | intracellular | 1.1.1.157, 1.1.1.35 | PPM_2892 | -

Subsystem: Caprolactam degradation